One subsystem of AGORA2 Escherichia coli MP021017 2, a genome-scale metabolic model of Escherichia coli MP021017 2, version 2.01: 44 reactions and 67 genes.

1. 1-Pyrroline-4-hydroxy-2-carboxylate aminohydrolase (decyclizing), EC 3.5.4.22
   1-Pyrroline-4-hydroxy-2-carboxylate + Water + proton <=> 2,5-Dioxopentanoate + Ammonium  (cytosol)
   Genes: ECMP0210172_RS03285

2. 5-deoxyadenosine nuclosidase
   5-Deoxyadenosine + Water => 5-deoxyribose + Adenine  (cytosol)

3. Trans-aconitate methyltransferase, EC 2.1.1.144
   trans-Aconitate + S-Adenosyl-L-methionine => E-3-carboxy-2-pentenedioate 6-methyl ester + S-Adenosyl-L-homocysteine  (cytosol)
   Genes: ECMP0210172_RS09385 or WP_001409682.1

4. S-Adenosyl-L-methionine:[myelin-basic-protein]-arginine N-omega methyltransferase
   S-Adenosyl-L-methionine + [Myeline basic protein] L-arginine <=> S-Adenosyl-L-homocysteine + proton + [Myeline basic protein] N(omega)-methyl-L-arginine  (cytosol)
   Genes: WP_001480923.1

5. acetylornithine transaminase, EC 2.6.1.11
   N(2)-acetyl-L-ornithine + 2-Oxoglutarate <=> 2-acetamido-5-oxopentanoate + L-glutamate  (cytosol)
   Genes: 1116058.3.4699_7.peg

6. glutamate 5-kinase, EC 2.7.2.11
   ATP + L-glutamate => ADP + L-Glutamate 5-phosphate  (cytosol)
   Genes: 1116058.3.527.peg

7. Glutamate-5-semialdehyde dehydrogenase, reversible, EC 1.2.1.41
   L-Glutamate 5-phosphate + proton + Nicotinamide adenine dinucleotide phosphate - reduced <=> L-Glutamate 5-semialdehyde + Nicotinamide adenine dinucleotide phosphate + hydrogenphosphate  (cytosol)
   Genes: 1116058.3.528.peg

8. ornithine transacetylase, EC 2.3.1.35
   N(2)-acetyl-L-ornithine + L-glutamate <=> N-acetyl-L-glutamate(2-) + Ornithine  (cytosol)
   Genes: 1116058.3.4698_17.peg

9. acetylglutamate kinase, EC 2.7.2.8
   N-acetyl-L-glutamate(2-) + ATP => N-acetyl-L-gamma-glutamyl phosphate(3-) + ADP  (cytosol)
   Genes: (ECMP0210172_RS23565 or WP_001295507.1) or (WP_001295507.1 or ECMP0210172_RS23565)

10. L-Arginine:glycine amidinotransferase
   4-Aminobutanoate + L-arginine <=> 4-Guanidinobutanoate + Ornithine  (cytosol)
   Genes: ECMP0210172_RS23500 or WP_001410759.1 or WP_000130189.1 or ECMP0210172_RS14780 or ECMP0210172_RS01510 or ECMP0210172_RS05455

11. 4-Guanidinobutanoate amidinohydrolase
   4-Guanidinobutanoate + Water <=> 4-Aminobutanoate + Urea  (cytosol)
   Genes: WP_001687233.1 or ECMP0210172_RS02900

12. Adenosylmethionine Decarboxylase, EC 4.1.1.50
   S-Adenosyl-L-methionine + proton => S-Adenosylmethioninamine + Carbon dioxide  (cytosol)
   Genes: ECMP0210172_RS02080

13. allophanate hydrolase, EC 3.5.1.54
   Allophanate + Water + 3 proton => 2 Carbon dioxide + 2 Ammonium  (cytosol)
   Genes: ECMP0210172_RS04640 and ECMP0210172_RS04635

14. amidase, EC 3.5.1.4
   4-Guanidinobutanamide + Water => 4-Guanidinobutanoate + Ammonium  (cytosol)
   Genes: ECMP0210172_RS02640

15. amidase, EC 3.5.1.4
   Water + 2-Phenylacetamide => Ammonium + phenylacetate  (cytosol)
   Genes: ECMP0210172_RS02640

16. amidase, EC 3.5.1.4
   Acetamide + Water => Acetate + Ammonium  (cytosol)
   Genes: ECMP0210172_RS02640

17. amidase, EC 3.5.1.4
   Acrylamide + Water => acrylate + Ammonium  (cytosol)
   Genes: ECMP0210172_RS02640

18. arginine decarboxylase, EC 4.1.1.19
   L-arginine + proton => agmatinium(2+) + Carbon dioxide  (cytosol)
   Genes: ECMP0210172_RS24320 or ECMP0210172_RS17690 or (WP_001295380.1 or WP_001633521.1)

19. agmatinase, EC 3.5.3.11
   agmatinium(2+) + Water => Putrescine + Urea  (cytosol)
   Genes: ECMP0210172_RS17680 or WP_000105566.1

20. Spermidine:putrescine 4-aminobutyltransferase
   Putrescine + Spermidine <=> trimethylenediaminium + Homospermidine  (cytosol)
   Genes: ECMP0210172_RS23455 or WP_001691273.1

21. Putrescine:putrescine 4-aminobutyltransferase (ammonia-forming)
   2 Putrescine <=> Homospermidine + Ammonium  (cytosol)
   Genes: ECMP0210172_RS23455 or WP_001691273.1

22. Putrescine Transaminase, EC 2.6.1.29
   2-Oxoglutarate + Putrescine => 4-Aminobutanal + L-glutamate  (cytosol)
   Genes: ECMP0210172_RS18725 or WP_001301395.1

23. Arginine racemase
   L-arginine <=> D-arginine  (cytosol)
   Genes: ECMP0210172_RS14145 or ECMP0210172_RS22925

24. Arginine succinyltransferase, EC 2.3.1.109
   L-arginine + Succinyl-CoA => Coenzyme A + proton + N2-Succinyl-L-arginine  (cytosol)
   Genes: ECMP0210172_RS10825 or WP_001504339.1

25. Succinylarginine dihydrolase, EC 2.6.1.69
   2 Water + 2 proton + N2-Succinyl-L-arginine => Carbon dioxide + 2 Ammonium + N2-Succinyl-L-ornithine  (cytosol)
   Genes: ECMP0210172_RS10815 or WP_001690913.1

26. Succinylornithine transaminase, EC 2.6.1.81
   2-Oxoglutarate + N2-Succinyl-L-ornithine => L-glutamate + N2-Succinyl-L-glutamate 5-semialdehyde  (cytosol)
   Genes: ECMP0210172_RS10830

27. Succinylglutamic semialdehyde dehydrogenase, EC 1.2.1.71
   Water + Nicotinamide adenine dinucleotide + N2-Succinyl-L-glutamate 5-semialdehyde => 2 proton + Nicotinamide adenine dinucleotide - reduced + N2-Succinyl-L-glutamate  (cytosol)
   Genes: ECMP0210172_RS10820

28. Succinylglutamate desuccinylase, EC 3.5.1.96
   Water + N2-Succinyl-L-glutamate => L-glutamate + Succinate  (cytosol)
   Genes: (ECMP0210172_RS10810 or WP_000368508.1) or (ECMP0210172_RS10810 or WP_000368508.1)

29. Carbamate kinase
   ATP + Carbon dioxide + Ammonium => ADP + Carbamoyl phosphate + 2 proton  (cytosol)
   Genes: WP_001408511.1 or ECMP0210172_RS02835 or WP_001408374.1 or ECMP0210172_RS03795 or WP_000037993.1

30. N-acetylornithine carbamoyltransferase, EC 2.1.3.9
   N(2)-acetyl-L-ornithine + Carbamoyl phosphate => N-Acetyl-L-citrulline + hydrogenphosphate  (cytosol)
   Genes: ECMP0210172_RS14785 or ECMP0210172_RS17670 or WP_001484761.1 or WP_001416811.1

31. Creatinine iminohydrolase
   creatinine + Water + proton <=> N-Methylhydantoin + Ammonium  (cytosol)
   Genes: ECMP0210172_RS08020 or WP_001176295.1

32. L-Erythro-4-Hydroxyglutamate:2-Oxoglutarate Aminotransferase, EC 2.6.1.1
   2-Oxoglutarate + erythro-4-hydroxy-L-glutamate(1-) => 4-hydroxy-2-oxoglutarate(2-) + L-glutamate  (cytosol)
   Genes: ECMP0210172_RS05995 or WP_000462687.1

33. 2-dehydro-3-deoxy-phosphogluconate aldolase, EC 4.1.2.14
   4-hydroxy-2-oxoglutarate(2-) <=> glyoxylate + Pyruvate  (cytosol)
   Genes: (ECMP0210172_RS11400 and ECMP0210172_RS11400) or ECMP0210172_RS11400

34. gamma-glutamyl-gamma aminobutyric acid dehydrogenase, EC 1.2.1.-
   gamma-glutamyl-gamma-butyraldehyde + Water + Nicotinamide adenine dinucleotide phosphate <=> gamma-glutamyl-gamma aminobutyric acid + 2 proton + Nicotinamide adenine dinucleotide phosphate - reduced  (cytosol)
   Genes: ECMP0210172_RS08150 or (ECMP0210172_RS20535 or WP_001410637.1 or WP_000799956.1)

35. Gamma-glutamyl-gamma aminobutyric acid dehydrogenase, NAD, EC 1.2.1.-
   gamma-glutamyl-gamma-butyraldehyde + Water + Nicotinamide adenine dinucleotide <=> gamma-glutamyl-gamma aminobutyric acid + 2 proton + Nicotinamide adenine dinucleotide - reduced  (cytosol)
   Genes: ECMP0210172_RS08150 or (WP_000799956.1 or WP_001410637.1 or ECMP0210172_RS20535)

36. methylthioadenosine nucleosidase, EC 3.2.2.16
   5-Methylthioadenosine + Water => 5-Methylthio-D-ribose + Adenine  (cytosol)
   Genes: ECMP0210172_RS02280 and ECMP0210172_RS02280

37. L-ProlineNADP+ 5-oxidoreductase, EC 1.5.1.2
   Nicotinamide adenine dinucleotide phosphate + L-proline <=> 1-Pyrroline-5-carboxylate + 2 proton + Nicotinamide adenine dinucleotide phosphate - reduced  (cytosol)
   Genes: ECMP0210172_RS03130 or WP_001295331.1

38. L-ProlineNAD+ 5-Oxidoreductase, EC 1.5.1.2, 1.5.99.8
   Nicotinamide adenine dinucleotide + L-proline => 1-Pyrroline-5-carboxylate + 2 proton + Nicotinamide adenine dinucleotide - reduced  (cytosol)
   Genes: WP_001295331.1 or ECMP0210172_RS03130

39. Proline Dehydrogenase, EC 1.5.-.-, 1.5.99.8
   Flavin adenine dinucleotide oxidized + L-proline => 1-Pyrroline-5-carboxylate + Flavin adenine dinucleotide reduced + proton  (cytosol)
   Genes: ECMP0210172_RS06565

40. Proline dehydrogenase (trans-4-Hydroxy-L-proline), EC 1.5.99.8
   trans-4-hydroxy-L-proline + Flavin adenine dinucleotide oxidized <=> L-1-Pyrroline-3-hydroxy-5-carboxylate + Flavin adenine dinucleotide reduced + proton  (cytosol)
   Genes: ECMP0210172_RS06565

41. Glutathionylspermidine amidase, EC 3.5.1.78
   Glutathionylspermidine + Water => Reduced glutathione + Spermidine  (cytosol)
   Genes: ECMP0210172_RS18290

42. Glutathionylspermidine synthetase, EC 6.3.1.8
   ATP + Reduced glutathione + Spermidine => ADP + Glutathionylspermidine + proton + hydrogenphosphate  (cytosol)
   Genes: ECMP0210172_RS18290

43. Spermidine acetyltransferase, EC 2.3.1.57
   Acetyl-CoA + Spermidine => N(1)-acetylspermidinium(2+) + Coenzyme A + proton  (cytosol)
   Genes: WP_001138584.1 or ECMP0210172_RS09775

44. Spermidine acetyltransferase (N8), EC 2.3.1.57, 2.6.1.29
   Acetyl-CoA + Spermidine => Coenzyme A + proton + N(8)-acetylspermidinium(2+)  (cytosol)
   Genes: ECMP0210172_RS09775 or WP_001138584.1

Subsystem: Arginine and proline metabolism